esiliculosus (AuReMe/aureme_docker): 3-phosphoinositide biosynthesis
Organism: an organism or community that the file does not name
5 reactions and 2 genes.
The model file names no subsystems; reactions are grouped by the subsystem or pathway that their identifiers have in BiGG, VMH, KEGG or MetaCyc, so a group may be only a fragment of its pathway.

1. ATP:1-phosphatidyl-1D-myo-inositol-4-phosphate 3-phosphotransferase
   a 1-phosphatidyl-1D-myo-inositol 4-phosphate + ATP → a 1-phosphatidyl-1D-myo-inositol 3,4-bisphosphate + ADP + H+  (cytosol)

2. ATP:1-phosphatidyl-1D-myo-inositol-4,5-bisphosphate 3-phosphotransferase
   ATP + a 1-phosphatidyl-1D-myo-inositol 4,5-bisphosphate → 1-phosphatidyl-1D-myo-inositol 3,4,5-trisphosphate + H+ + ADP  (cytosol)

3. 1-phosphatidylinositol 3-kinase
   an L-1-phosphatidyl-inositol + ATP → ADP + a 1-phosphatidyl-1D-myo-inositol 3-phosphate + H+  (cytosol)
   Genes: Ec-12_006380 or Ec-04_003810

4. 1-phosphatidylinositol-3-phosphate 5-kinase
   ATP + a 1-phosphatidyl-1D-myo-inositol 3-phosphate → H+ + ADP + 1-phosphatidyl-1D-myo-inositol 3,5-bisphosphate  (cytosol)

5. RXN-10938
   H2O + 1-phosphatidyl-1D-myo-inositol 3,5-bisphosphate → a 1-phosphatidyl-1D-myo-inositol 3-phosphate + phosphate  (cytosol)